Chang2011_MetabolicNetworkReconstruction_ChlamydomonasReinhardtii (WiFuchs/cvmax): Polyamine metabolism
Organism: Chlamydomonas reinhardtii
8 reactions and 7 genes.

- Agmatine + H+ + H2O => N-carbamoylputrescine + Ammonium in the nucleus. agmatine deiminase, nucleus (EC 3.5.3.12), encoded by CRv4_Au5.s1.g1160.t1.
- L-Arginine + H+ => Agmatine + CO2 in the mitochondria. arginine decarboxylase, mitochondrial, encoded by CRv4_Au5.s2.g8904.t1.
- Agmatine + H+ + H2O => N-carbamoylputrescine + Ammonium in the mitochondria. agmatine deiminase, mitochondria (EC 3.5.3.12), encoded by CRv4_Au5.s1.g1160.t1.
- N-carbamoylputrescine + H+ + H2O => CO2 + Ammonium + Putrescine in the mitochondria. N-carbamoylputrescine amidase (EC 3.5.1.53), encoded by CRv4_Au5.s12.g3778.t1.
- H2O + O2 + Putrescine <=> 4-Aminobutanal + Hydrogen peroxide + Ammonium in the mitochondria. putrescine:oxygen oxidoreductase (EC 1.4.3.10, 1.4.3.22, 1.4.3.6), encoded by CRv4_Au5.s13.g4519.t1.
- 4-Aminobutanal + H2O + Nicotinamide adenine dinucleotide phosphate => 4-Aminobutanoate + 2 H+ + Nicotinamide adenine dinucleotide phosphate - reduced in the mitochondria. 4-Aminobutyraldehyde:NAD+ oxidoreductase (EC 1.2.1, 1.2.1.3), encoded by CRv4_Au5.s12.g3076.t1.
- H+ + L-Ornithine => CO2 + Putrescine in the cytosol. ornithine decarboxylase, encoded by CRv4_Au5.s1.g2348.t1 or CRv4_Au5.s3.g10345.t2.
- H+ + L-Ornithine => CO2 + Putrescine in the chloroplast. ornithine decarboxylase, chloroplast (EC 4.1.1.17), encoded by CRv4_Au5.s1.g2348.t1 or CRv4_Au5.s3.g10345.t2.

Genes: CRv4_Au5.s12.g3076.t1, CRv4_Au5.s1.g1160.t1, CRv4_Au5.s2.g8904.t1, CRv4_Au5.s12.g3778.t1, CRv4_Au5.s1.g2348.t1, CRv4_Au5.s3.g10345.t2, CRv4_Au5.s13.g4519.t1